One subsystem of R_gnavus (DriesClose/Validation-PaRMMoSaHN), a genome-scale metabolic model of an organism or community that the file does not name: 4 reactions and 1 gene.

reaction | equation | compartment | EC | gene rule | PMID
acetyl-CoA:L-serine O-acetyltransferase | Acetyl-CoA + L-Serine -> CoA + O-Acetyl-L-serine | cytosol | 2.3.1.30 | BPNJPA_09445 | -
Glutathione:protein-disulfide oxidoreductase | 2 GSH + Insulin <-> Oxidized glutathione + Insulin dithiol | cytosol | 1.8.4.2 | - | -
Glutathione:protein-disulfide oxidoreductase | Oxidized glutathione + Protein dithiol <-> 2 GSH + Protein disulfide | cytosol | 1.8.4.2 | - | -
glutaredoxin reductase | 2 GSH + glutaredoxin (oxidized) <-> Oxidized glutathione + glutaredoxin (reduced) | cytosol | 1.8.4.2 | - | -

Subsystem: L-cysteine biosynthesis VII (from S-sulfo-L-cysteine)